Model Exported from COBRA Toolbox (hongzhonglu/yeast_GEM_multi_omics_analysis): Transport [c, mm]
Organism: Saccharomyces cerevisiae S288C
15 reactions and 1 gene.

reaction | equation | compartment | EC | gene rule | PMID
r_3668: H2O transport, cytoplasm-mitochondrial membrane | H2O (s_0803) <=> H2O (s_3226) | cytoplasm | - | - | -
r_3669: carbon dioxide transport, cytoplasm-mitochondrial membrane | carbon dioxide (s_0456) <=> carbon dioxide (s_3129) | cytoplasm | - | - | -
r_3670: palmitoleoyl-CoA transport, cytoplasm-mitochondrial membrane | palmitoleoyl-CoA(4-) (s_2877) <=> palmitoleoyl-CoA(4-) (s_3320) | cytoplasm | - | - | -
r_3671: oleoyl-CoA transport, cytoplasm-mitochondrial membrane | oleoyl-CoA (s_1262) <=> oleoyl-CoA (s_3322) | cytoplasm | - | - | -
r_3672: diglyceride (1-16:0, 2-16:1) transport, mitochondrial membrane-cytoplasm | diglyceride (1-16:0, 2-16:1) (s_3521) <=> diglyceride (1-16:0, 2-16:1) (s_3497) | cytoplasm | - | - | -
r_3673: diglyceride (1-16:1, 2-16:1) transport, mitochondrial membrane-cytoplasm | diglyceride (1-16:1, 2-16:1) (s_3522) <=> diglyceride (1-16:1, 2-16:1) (s_3500) | cytoplasm | - | - | -
r_3674: diglyceride (1-18:0, 2-16:1) transport, mitochondrial membrane-cytoplasm | diglyceride (1-18:0, 2-16:1) (s_3523) <=> diglyceride (1-18:0, 2-16:1) (s_3502) | cytoplasm | - | - | -
r_3675: diglyceride (1-18:1, 2-16:1) transport, mitochondrial membrane-cytoplasm | diglyceride (1-18:1, 2-16:1) (s_3524) <=> diglyceride (1-18:1, 2-16:1) (s_3504) | cytoplasm | - | - | -
r_3676: diglyceride (1-16:0, 2-18:1) transport, mitochondrial membrane-cytoplasm | diglyceride (1-16:0, 2-18:1) (s_3525) <=> diglyceride (1-16:0, 2-18:1) (s_3506) | cytoplasm | - | - | -
r_3677: diglyceride (1-16:1, 2-18:1) transport, mitochondrial membrane-cytoplasm | diglyceride (1-16:1, 2-18:1) (s_3526) <=> diglyceride (1-16:1, 2-18:1) (s_3508) | cytoplasm | - | - | -
r_3678: palmitate transport, mitochondrial membrane-cytoplasm | palmitate (s_3271) <=> palmitate (s_1286) | cytoplasm | - | - | -
r_3679: stearate transport, mitochondrial membrane-cytoplasm | stearate (s_3277) <=> stearate (s_1449) | cytoplasm | - | - | -
r_3680: coenzyme A transport, mitochondrial membrane-cytoplasm | coenzyme A (s_3321) <=> coenzyme A (s_0529) | cytoplasm | - | LEU5 [YHR002W] | -
r_4060: phosphatidylglycerol transport | phosphatidylglycerol backbone (s_3736) => phosphatidylglycerol backbone (s_3737) | cytoplasm | - | - | -
r_4061: cardiolipin transport | cardiolipin backbone (s_3738) => cardiolipin backbone (s_3739) | cytoplasm | - | - | -